# De Novo Triacylglycerol Biosynthesis TG(i-24:0/i-24:0/i-14:0) (SMP0104538, PW105578)

Organism: Mus musculus
Category: Metabolic

## Summary
A triglyceride (TG, triacylglycerol, TAG, or triacylglyceride) is an ester derived from glycerol and three fatty acids. Triglycerides are the main constituents of body fat in humans and other animals, as well as vegetable fat. They are also present in the blood to enable the bidirectional transference of adipose fat and blood glucose from the liver, and are a major component of human skin oils (Wikipedia). De novo biosynthesis of triglycerides is also known as the phosphatidic acid pathway, and it is mainly associated with the liver and adipose tissue. All membrane-localized enzymes are coloured dark green in the image. First, dihydroxyacetone phosphate (or glycerone phosphate) from glycolysis is used by the cytosolic enzyme glycerol-3-phosphate dehydrogenase [NAD(+)] to synthesize sn-glycerol 3-phosphate. Second, the mitochondrial outer membrane enzyme glycerol-3-phosphate acyltransferase esterifies an acyl-group to the sn-1 position of sn-glycerol 3-phosphate to form 1-acyl-sn-glycerol 3-phosphate (lysophosphatidic acid or LPA). The next three steps are localized to the endoplasmic reticulum membrane. The enzyme 1-acyl-sn-glycerol-3-phosphate acyltransferase converts LPA into phosphatidic acid (1,2-diacyl-sn-glycerol 3-phosphate) by esterifying an acyl-group to the sn-2 position of the glycerol backbone. Next, magnesium-dependent phosphatidate phosphatase catalyzes the conversion of phosphatidic acid into diacylglycerol. Last, the enzyme diacylglycerol O-acyltransferase synthesizes triacylglycerol from diacylglycerol and a fatty acyl-CoA.

## Steps
1. NADH + Dihydroxyacetone phosphate + Hydrogen Ion => NAD + Glycerol 3-phosphate; catalyst: Glycerol-3-phosphate dehydrogenase [NAD(+)], cytoplasmic (Gpd1)
2. Isotetracosanoyl-CoA + Glycerol 3-phosphate => Coenzyme A + LPA(i-24:0/0:0); catalyst: Glycerol-3-phosphate acyltransferase 1, mitochondrial (Gpam)
3. Transport: LPA(i-24:0/0:0) [Mitochondrial Outer Membrane] => LPA(i-24:0/0:0) [Endoplasmic Reticulum Membrane]
4. Isotetracosanoyl-CoA + LPA(i-24:0/0:0) => Coenzyme A + PA(i-24:0/i-24:0); catalyst: 1-acyl-sn-glycerol-3-phosphate acyltransferase beta (Agpat2)
5. Water + PA(i-24:0/i-24:0) => Phosphate + DG(i-24:0/i-24:0/0:0); catalyst: Phosphatidate phosphatase LPIN1 (Lpin1)
6. Isotetradecanoyl-CoA + DG(i-24:0/i-24:0/0:0) => Coenzyme A + TG(i-24:0/i-24:0/i-14:0); catalyst: Diacylglycerol O-acyltransferase 1 (Dgat1)

## Linked pathways
Glycolysis via Dihydroxyacetone phosphate

## Proteins
Diacylglycerol O-acyltransferase 1 (Dgat1, Q9Z2A7); Glycerol-3-phosphate acyltransferase 1, mitochondrial (Gpam, Q61586); Phosphatidate phosphatase LPIN1 (Lpin1, Q91ZP3); 1-acyl-sn-glycerol-3-phosphate acyltransferase beta (Agpat2, Q8K3K7); Glycerol-3-phosphate dehydrogenase [NAD(+)], cytoplasmic (Gpd1, P13707)

## Metabolites
Coenzyme A; DG(i-24:0/i-24:0/0:0); Dihydroxyacetone phosphate; Glycerol 3-phosphate; Hydrogen Ion; Isotetracosanoyl-CoA; Isotetradecanoyl-CoA; LPA(i-24:0/0:0); NAD; NADH; PA(i-24:0/i-24:0); Phosphate; TG(i-24:0/i-24:0/i-14:0); Water